One subsystem of 2_gapfilling_blastp (AuReMe/MeneVal), a genome-scale metabolic model of an organism or community that the file does not name: 3 reactions and 3 genes.

1. RXN-21407
   protoheme [cytosol] + a CcmCDE complex [cytosol] + an oxidized unknown electron carrier [cytosol] + H+ [cytosol] → a heme(III)-bound CcmCDE complex [extracellular] + a reduced unknown one electron carrier [cytosol]
   Genes: c2734

2. RXN-21422
   an apo-[c-type cytochrome] with reduced L-cysteine residues + a CcmH protein with an internal disulfide bridge → an apo-[c-type cytochrome]--CcmH disulfide  (cytosol)
   Genes: c2731

3. RXN-21423
   an apo-[c-type cytochrome]--CcmH disulfide + a heme(III)-bound CcmE protein → a CcmE-[c-type cytochrome--CcmH disulfide] complex  (cytosol)
   Genes: c2733

Subsystem: cytochrome c biogenesis (system I type)